ecKmarx (ecModels, model), a genome-scale metabolic model of an organism that the file does not name: subsystems with one or two reactions

1. Taurine, 2-oxoglutarate:O2 oxidoreductase (sulphite-forming), EC 1.14.11.17
   2-oxoglutarate + oxygen + taurine → aminoacetaldehyde + CO2 + succinate + sulphite  (cytoplasm)
   Genes: JLP1
Subsystem: Taurine and hypotaurine metabolism

1. CMP-2-aminoethylphosphonate:1,2-diacylglycerol ethanolaminephosphotransferase, EC 2.7.8.1
   CMP-2-aminoethylphosphonate + diglyceride → CMP + diacylglyceryl-2-aminoethylphosphonate + H+  (cytoplasm)
   Genes: CPT1
Subsystem: Phosphonate and phosphinate metabolism

1. gamma-Amino-gamma-cyanobutanoate aminohydrolase, EC 3.5.5.1
   gamma-amino-gamma-cyanobutanoate + H+ + 2 H2O → ammonium + DL-glutamate  (cytoplasm)
   Genes: NIT2 or NIT3
Subsystem: Cyanoamino acid metabolism

1. D-Ornithine:oxygen oxidoreductase (deaminating), EC 1.4.3.3
   D-ornithine + H2O + oxygen → 5-amino-2-oxopentanoic acid + ammonium + hydrogen peroxide  (cytoplasm)
   Genes: DAO1 or dao1 or dao1
2. D-Arginine:oxygen oxidoreductase (deaminating), EC 1.4.3.3
   D-arginine + H+ + H2O + oxygen → 5-guanidino-2-oxopentanoate + ammonium + hydrogen peroxide  (cytoplasm)
   Genes: DAO1 or dao1 or dao1
Subsystem: D-Arginine and D-ornithine metabolism

1. Acetyl-CoA:carbon-dioxide ligase (ADP-forming), EC 6.4.1.2
   acetyl-CoA + ATP + bicarbonate → ADP + H+ + malonyl-CoA + phosphate  (cytoplasm)
   Genes: ACC1
Subsystem: Tetracycline biosynthesis

1. acrylic acid[c]+ammonium[c]<=>acrylamide[c]+H2O[c]+H+[c], EC 3.5.1.4
   acrylic acid + ammonium → acrylamide + H+ + H2O  (cytoplasm)
   Genes: KLMA_50328 or amdS or amdS or amdS
2. acrylic acid[c]+ammonium[c]<=>acrylamide[c]+H2O[c]+H+[c] (reversible), EC 3.5.1.4
   acrylamide + H+ + H2O → acrylic acid + ammonium  (cytoplasm)
   Genes: KLMA_50328 or amdS or amdS or amdS
Subsystem: Styrene degradation

1. pyruvate:pyruvate acetaldehydetransferase (decarboxylating); (No1)
   H+ [mitochondrion] + 2 pyruvate [mitochondrion] + 3.4507e-05 prot_W0T7M0 [cytoplasm] + 3.4507e-05 prot_W0T8S2 [cytoplasm] → (S)-2-acetolactate [mitochondrion] + CO2 [mitochondrion]
   Genes: ILV6 and ILV2
Subsystem: C5-Branched dibasic acid metabolism

1. acetyl-CoA:acetoacetyl-CoA C-acetyltransferase (thioester-hydrolysing, carboxymethyl-forming) (No1)
   acetoacetyl-CoA + acetyl-CoA + H2O + 6.03865e-05 prot_W0TFZ8 → 3-hydroxy-3-methylglutaryl-CoA + CoA  (cytoplasm)
   Genes: ERG13
Subsystem: Synthesis and degradation of ketone bodies